Pathway: Metabolic pathways - Formica exsecta (narrow-headed ant) (part 1 of 9)
KEGG pathway fex01100
Organism: Formica exsecta (narrow-headed ant) (Eukaryotes > Animals > Insects > Hymenoptera)
The steps and any description are KEGG's general ones. This genome's genes are matched to them by orthology.
Class: Pathway map

[Fatty acid biosynthesis, elongation (module M00083, complete in this genome)]
(1) Acetyl-[acyl-carrier protein] + Malonyl-[acyl-carrier protein] <=> Acetoacetyl-[acp]. Acetyl-[acyl-carrier protein] + Malonyl-[acyl-carrier protein] <=> Acetoacetyl-[acp] + CO2 + Acyl-carrier protein (R04355, EC 2.3.1.179, 2.3.1.85). Catalysed by fatty acid synthase, animal type: 115233254, 115233345, 115233533, FASN1 (115234497), 115235366, 115238468, 115238469, 115241467, 115241706, 115241716, 115242725, 115245677, 115246003; 3-oxoacyl-[acyl-carrier-protein] synthase II: 115234179, 115245798.
(2) Acetoacetyl-[acp] <=> (3R)-3-Hydroxybutanoyl-[acyl-carrier protein]. (3R)-3-Hydroxybutanoyl-[acyl-carrier protein] + NADP+ <=> Acetoacetyl-[acp] + NADPH + H+ (R04533, EC 2.3.1.85). Catalysed by fatty acid synthase, animal type: 115233254, 115233345, 115233533, FASN1, 115235366, 115238468, 115238469, 115241467, 115241706, 115241716, 115242725, 115245677, 115246003.
(3) (3R)-3-Hydroxybutanoyl-[acyl-carrier protein] <=> But-2-enoyl-[acyl-carrier protein]. (3R)-3-Hydroxybutanoyl-[acyl-carrier protein] <=> But-2-enoyl-[acyl-carrier protein] + H2O (R04428, EC 2.3.1.85). Catalysed by fatty acid synthase, animal type: 115233254, 115233345, 115233533, FASN1, 115235366, 115238468, 115238469, 115241467, 115241706, 115241716, 115242725, 115245677, 115246003.
(4) But-2-enoyl-[acyl-carrier protein] <=> Butyryl-[acp]. Butyryl-[acp] + NADP+ <=> But-2-enoyl-[acyl-carrier protein] + NADPH + H+ (R04430, EC 2.3.1.85, 1.3.1.-). Catalysed by fatty acid synthase, animal type: 115233254, 115233345, 115233533, FASN1, 115235366, 115238468, 115238469, 115241467, 115241706, 115241716, 115242725, 115245677, 115246003; mitochondrial enoyl-[acyl-carrier protein] reductase / trans-2-enoyl-CoA reductase: 115236809.
(5) Butyryl-[acp] + Malonyl-[acyl-carrier protein] <=> 3-Oxohexanoyl-[acp]. Butyryl-[acp] + Malonyl-[acyl-carrier protein] <=> 3-Oxohexanoyl-[acp] + CO2 + Acyl-carrier protein (R04952, EC 2.3.1.179, 2.3.1.85). Catalysed by fatty acid synthase, animal type: 115233254, 115233345, 115233533, FASN1, 115235366, 115238468, 115238469, 115241467, 115241706, 115241716, 115242725, 115245677, 115246003; 3-oxoacyl-[acyl-carrier-protein] synthase II: 115234179, 115245798.
(6) 3-Oxohexanoyl-[acp] <=> (3R)-3-Hydroxyhexanoyl-[acyl-carrier protein]. (3R)-3-Hydroxyhexanoyl-[acyl-carrier protein] + NADP+ <=> 3-Oxohexanoyl-[acp] + NADPH + H+ (R04953, EC 2.3.1.85). Catalysed by fatty acid synthase, animal type: 115233254, 115233345, 115233533, FASN1, 115235366, 115238468, 115238469, 115241467, 115241706, 115241716, 115242725, 115245677, 115246003.
(7) (3R)-3-Hydroxyhexanoyl-[acyl-carrier protein] <=> trans-Hex-2-enoyl-[acp]. (3R)-3-Hydroxyhexanoyl-[acyl-carrier protein] <=> trans-Hex-2-enoyl-[acp] + H2O (R04954, EC 2.3.1.85). Catalysed by fatty acid synthase, animal type: 115233254, 115233345, 115233533, FASN1, 115235366, 115238468, 115238469, 115241467, 115241706, 115241716, 115242725, 115245677, 115246003.
(8) trans-Hex-2-enoyl-[acp] <=> Hexanoyl-[acp]. Hexanoyl-[acp] + NADP+ <=> trans-Hex-2-enoyl-[acp] + NADPH + H+ (R04956, EC 2.3.1.85, 1.3.1.-). Catalysed by fatty acid synthase, animal type: 115233254, 115233345, 115233533, FASN1, 115235366, 115238468, 115238469, 115241467, 115241706, 115241716, 115242725, 115245677, 115246003; mitochondrial enoyl-[acyl-carrier protein] reductase / trans-2-enoyl-CoA reductase: 115236809.
(9) Hexanoyl-[acp] + Malonyl-[acyl-carrier protein] <=> 3-Oxooctanoyl-[acp]. Hexanoyl-[acp] + Malonyl-[acyl-carrier protein] <=> 3-Oxooctanoyl-[acp] + CO2 + Acyl-carrier protein (R04957, EC 2.3.1.179, 2.3.1.85). Catalysed by fatty acid synthase, animal type: 115233254, 115233345, 115233533, FASN1, 115235366, 115238468, 115238469, 115241467, 115241706, 115241716, 115242725, 115245677, 115246003; 3-oxoacyl-[acyl-carrier-protein] synthase II: 115234179, 115245798.
(10) 3-Oxooctanoyl-[acp] <=> (3R)-3-Hydroxyoctanoyl-[acyl-carrier protein]. (3R)-3-Hydroxyoctanoyl-[acyl-carrier protein] + NADP+ <=> 3-Oxooctanoyl-[acp] + NADPH + H+ (R04536, EC 2.3.1.85). Catalysed by fatty acid synthase, animal type: 115233254, 115233345, 115233533, FASN1, 115235366, 115238468, 115238469, 115241467, 115241706, 115241716, 115242725, 115245677, 115246003.
(11) (3R)-3-Hydroxyoctanoyl-[acyl-carrier protein] <=> trans-Oct-2-enoyl-[acp]. (3R)-3-Hydroxyoctanoyl-[acyl-carrier protein] <=> trans-Oct-2-enoyl-[acp] + H2O (R04537, EC 2.3.1.85). Catalysed by fatty acid synthase, animal type: 115233254, 115233345, 115233533, FASN1, 115235366, 115238468, 115238469, 115241467, 115241706, 115241716, 115242725, 115245677, 115246003.
(12) trans-Oct-2-enoyl-[acp] <=> Octanoyl-[acp]. Octanoyl-[acp] + NADP+ <=> trans-Oct-2-enoyl-[acp] + NADPH + H+ (R04959, EC 2.3.1.85, 1.3.1.-). Catalysed by fatty acid synthase, animal type: 115233254, 115233345, 115233533, FASN1, 115235366, 115238468, 115238469, 115241467, 115241706, 115241716, 115242725, 115245677, 115246003; mitochondrial enoyl-[acyl-carrier protein] reductase / trans-2-enoyl-CoA reductase: 115236809.
(13) Octanoyl-[acp] + Malonyl-[acyl-carrier protein] <=> 3-Oxodecanoyl-[acp]. Octanoyl-[acp] + Malonyl-[acyl-carrier protein] <=> 3-Oxodecanoyl-[acp] + CO2 + Acyl-carrier protein (R04960, EC 2.3.1.179, 2.3.1.85). Catalysed by fatty acid synthase, animal type: 115233254, 115233345, 115233533, FASN1, 115235366, 115238468, 115238469, 115241467, 115241706, 115241716, 115242725, 115245677, 115246003; 3-oxoacyl-[acyl-carrier-protein] synthase II: 115234179, 115245798.
(14) 3-Oxodecanoyl-[acp] <=> (3R)-3-Hydroxydecanoyl-[acyl-carrier protein]. (3R)-3-Hydroxydecanoyl-[acyl-carrier protein] + NADP+ <=> 3-Oxodecanoyl-[acp] + NADPH (R04534, EC 2.3.1.85). Catalysed by fatty acid synthase, animal type: 115233254, 115233345, 115233533, FASN1, 115235366, 115238468, 115238469, 115241467, 115241706, 115241716, 115242725, 115245677, 115246003.
(15) (3R)-3-Hydroxydecanoyl-[acyl-carrier protein] <=> trans-Dec-2-enoyl-[acp]. (3R)-3-Hydroxydecanoyl-[acyl-carrier protein] <=> trans-Dec-2-enoyl-[acp] + H2O (R04535, EC 2.3.1.85). Catalysed by fatty acid synthase, animal type: 115233254, 115233345, 115233533, FASN1, 115235366, 115238468, 115238469, 115241467, 115241706, 115241716, 115242725, 115245677, 115246003.
(16) trans-Dec-2-enoyl-[acp] <=> Decanoyl-[acp]. Decanoyl-[acp] + NADP+ <=> trans-Dec-2-enoyl-[acp] + NADPH + H+ (R04962, EC 2.3.1.85, 1.3.1.-). Catalysed by fatty acid synthase, animal type: 115233254, 115233345, 115233533, FASN1, 115235366, 115238468, 115238469, 115241467, 115241706, 115241716, 115242725, 115245677, 115246003; mitochondrial enoyl-[acyl-carrier protein] reductase / trans-2-enoyl-CoA reductase: 115236809.
(17) Decanoyl-[acp] + Malonyl-[acyl-carrier protein] <=> 3-Oxododecanoyl-[acp]. Decanoyl-[acp] + Malonyl-[acyl-carrier protein] <=> 3-Oxododecanoyl-[acp] + CO2 + Acyl-carrier protein (R04963, EC 2.3.1.179, 2.3.1.85). Catalysed by fatty acid synthase, animal type: 115233254, 115233345, 115233533, FASN1, 115235366, 115238468, 115238469, 115241467, 115241706, 115241716, 115242725, 115245677, 115246003; 3-oxoacyl-[acyl-carrier-protein] synthase II: 115234179, 115245798.
(18) 3-Oxododecanoyl-[acp] <=> (3R)-3-Hydroxydodecanoyl-[acyl-carrier protein]. (3R)-3-Hydroxydodecanoyl-[acyl-carrier protein] + NADP+ <=> 3-Oxododecanoyl-[acp] + NADPH + H+ (R04964, EC 2.3.1.85). Catalysed by fatty acid synthase, animal type: 115233254, 115233345, 115233533, FASN1, 115235366, 115238468, 115238469, 115241467, 115241706, 115241716, 115242725, 115245677, 115246003.
(19) (3R)-3-Hydroxydodecanoyl-[acyl-carrier protein] <=> trans-Dodec-2-enoyl-[acp]. (3R)-3-Hydroxydodecanoyl-[acyl-carrier protein] <=> trans-Dodec-2-enoyl-[acp] + H2O (R04965, EC 2.3.1.85). Catalysed by fatty acid synthase, animal type: 115233254, 115233345, 115233533, FASN1, 115235366, 115238468, 115238469, 115241467, 115241706, 115241716, 115242725, 115245677, 115246003.
(20) trans-Dodec-2-enoyl-[acp] <=> Dodecanoyl-[acyl-carrier protein]. Dodecanoyl-[acyl-carrier protein] + NADP+ <=> trans-Dodec-2-enoyl-[acp] + NADPH + H+ (R04725, EC 2.3.1.85, 1.3.1.-). Catalysed by fatty acid synthase, animal type: 115233254, 115233345, 115233533, FASN1, 115235366, 115238468, 115238469, 115241467, 115241706, 115241716, 115242725, 115245677, 115246003; mitochondrial enoyl-[acyl-carrier protein] reductase / trans-2-enoyl-CoA reductase: 115236809.
(21) Dodecanoyl-[acyl-carrier protein] + Malonyl-[acyl-carrier protein] <=> 3-Oxotetradecanoyl-[acp]. Dodecanoyl-[acyl-carrier protein] + Malonyl-[acyl-carrier protein] <=> 3-Oxotetradecanoyl-[acp] + CO2 + Acyl-carrier protein (R04726, EC 2.3.1.179, 2.3.1.85). Catalysed by fatty acid synthase, animal type: 115233254, 115233345, 115233533, FASN1, 115235366, 115238468, 115238469, 115241467, 115241706, 115241716, 115242725, 115245677, 115246003; 3-oxoacyl-[acyl-carrier-protein] synthase II: 115234179, 115245798.
(22) 3-Oxotetradecanoyl-[acp] <=> (3R)-3-Hydroxytetradecanoyl-[acyl-carrier protein]. (3R)-3-Hydroxytetradecanoyl-[acyl-carrier protein] + NADP+ <=> 3-Oxotetradecanoyl-[acp] + NADPH + H+ (R04566, EC 2.3.1.85). Catalysed by fatty acid synthase, animal type: 115233254, 115233345, 115233533, FASN1, 115235366, 115238468, 115238469, 115241467, 115241706, 115241716, 115242725, 115245677, 115246003.
(23) (3R)-3-Hydroxytetradecanoyl-[acyl-carrier protein] <=> trans-Tetradec-2-enoyl-[acp]. (3R)-3-Hydroxytetradecanoyl-[acyl-carrier protein] <=> trans-Tetradec-2-enoyl-[acp] + H2O (R04568, EC 2.3.1.85). Catalysed by fatty acid synthase, animal type: 115233254, 115233345, 115233533, FASN1, 115235366, 115238468, 115238469, 115241467, 115241706, 115241716, 115242725, 115245677, 115246003.
(24) trans-Tetradec-2-enoyl-[acp] <=> Tetradecanoyl-[acp]. Tetradecanoyl-[acp] + NADP+ <=> trans-Tetradec-2-enoyl-[acp] + NADPH + H+ (R04967, EC 2.3.1.85, 1.3.1.-). Catalysed by fatty acid synthase, animal type: 115233254, 115233345, 115233533, FASN1, 115235366, 115238468, 115238469, 115241467, 115241706, 115241716, 115242725, 115245677, 115246003; mitochondrial enoyl-[acyl-carrier protein] reductase / trans-2-enoyl-CoA reductase: 115236809.
(25) Tetradecanoyl-[acp] + Malonyl-[acyl-carrier protein] <=> 3-Oxohexadecanoyl-[acp]. Tetradecanoyl-[acp] + Malonyl-[acyl-carrier protein] <=> 3-Oxohexadecanoyl-[acp] + CO2 + Acyl-carrier protein (R04968, EC 2.3.1.179, 2.3.1.85). Catalysed by fatty acid synthase, animal type: 115233254, 115233345, 115233533, FASN1, 115235366, 115238468, 115238469, 115241467, 115241706, 115241716, 115242725, 115245677, 115246003; 3-oxoacyl-[acyl-carrier-protein] synthase II: 115234179, 115245798.
(26) 3-Oxohexadecanoyl-[acp] <=> (3R)-3-Hydroxypalmitoyl-[acyl-carrier protein]. (3R)-3-Hydroxypalmitoyl-[acyl-carrier protein] + NADP+ <=> 3-Oxohexadecanoyl-[acp] + NADPH + H+ (R04543, EC 2.3.1.85). Catalysed by fatty acid synthase, animal type: 115233254, 115233345, 115233533, FASN1, 115235366, 115238468, 115238469, 115241467, 115241706, 115241716, 115242725, 115245677, 115246003.
(27) (3R)-3-Hydroxypalmitoyl-[acyl-carrier protein] <=> trans-Hexadec-2-enoyl-[acp]. (3R)-3-Hydroxypalmitoyl-[acyl-carrier protein] <=> trans-Hexadec-2-enoyl-[acp] + H2O (R04544, EC 2.3.1.85). Catalysed by fatty acid synthase, animal type: 115233254, 115233345, 115233533, FASN1, 115235366, 115238468, 115238469, 115241467, 115241706, 115241716, 115242725, 115245677, 115246003.
(28) trans-Hexadec-2-enoyl-[acp] <=> Hexadecanoyl-[acp]. Hexadecanoyl-[acp] + NADP+ <=> trans-Hexadec-2-enoyl-[acp] + NADPH + H+ (R04970, EC 2.3.1.85, 1.3.1.-). Catalysed by fatty acid synthase, animal type: 115233254, 115233345, 115233533, FASN1, 115235366, 115238468, 115238469, 115241467, 115241706, 115241716, 115242725, 115245677, 115246003; mitochondrial enoyl-[acyl-carrier protein] reductase / trans-2-enoyl-CoA reductase: 115236809.

[beta-Oxidation (module M00087, complete in this genome)]
(1) Palmitoyl-CoA <=> trans-Hexadec-2-enoyl-CoA. Palmitoyl-CoA + FAD <=> trans-Hexadec-2-enoyl-CoA + FADH2 (R01279, EC 1.3.3.6, 1.3.8.7, 1.3.8.9). Catalysed by acyl-CoA oxidase: Acox3 (115236778), 115239076, 115244488; acyl-CoA dehydrogenase: Mcad (115232857); very long chain acyl-CoA dehydrogenase: Acadvl (115241390).
(2) trans-Hexadec-2-enoyl-CoA <=> (S)-3-Hydroxyhexadecanoyl-CoA. (S)-3-Hydroxyhexadecanoyl-CoA <=> trans-Hexadec-2-enoyl-CoA + H2O (R04738, EC 4.2.1.17). Catalysed by enoyl-CoA hydratase: Echs1 (115244977); enoyl-CoA hydratase / long-chain 3-hydroxyacyl-CoA dehydrogenase: Mtpalpha (115242387).
(3) (S)-3-Hydroxyhexadecanoyl-CoA <=> 3-Oxopalmitoyl-CoA. (S)-3-Hydroxyhexadecanoyl-CoA + NAD+ <=> 3-Oxopalmitoyl-CoA + NADH + H+ (R04737, EC 1.1.1.211). Catalysed by enoyl-CoA hydratase / long-chain 3-hydroxyacyl-CoA dehydrogenase: Mtpalpha.
(4) 3-Oxopalmitoyl-CoA <=> Tetradecanoyl-CoA + Acetyl-CoA. Tetradecanoyl-CoA + Acetyl-CoA <=> CoA + 3-Oxopalmitoyl-CoA (R03991, EC 2.3.1.16). Catalysed by acetyl-CoA acyltransferase 2: yip2 (115241275); acetyl-CoA acyltransferase: Mtpbeta (115243720).
(5) Tetradecanoyl-CoA <=> trans-Tetradec-2-enoyl-CoA. Tetradecanoyl-CoA + FAD <=> trans-Tetradec-2-enoyl-CoA + FADH2 (R03990, EC 1.3.3.6, 1.3.8.7, 1.3.8.9). Catalysed by acyl-CoA oxidase: Acox3, 115239076, 115244488; acyl-CoA dehydrogenase: Mcad; very long chain acyl-CoA dehydrogenase: Acadvl.
(6) trans-Tetradec-2-enoyl-CoA <=> (S)-3-Hydroxytetradecanoyl-CoA. (S)-3-Hydroxytetradecanoyl-CoA <=> trans-Tetradec-2-enoyl-CoA + H2O (R04740, EC 4.2.1.17). Catalysed by enoyl-CoA hydratase: Echs1; enoyl-CoA hydratase / long-chain 3-hydroxyacyl-CoA dehydrogenase: Mtpalpha.
(7) (S)-3-Hydroxytetradecanoyl-CoA <=> 3-Oxotetradecanoyl-CoA. (S)-3-Hydroxytetradecanoyl-CoA + NAD+ <=> 3-Oxotetradecanoyl-CoA + NADH (R04739, EC 1.1.1.211). Catalysed by enoyl-CoA hydratase / long-chain 3-hydroxyacyl-CoA dehydrogenase: Mtpalpha.
(8) 3-Oxotetradecanoyl-CoA <=> Lauroyl-CoA + Acetyl-CoA. Lauroyl-CoA + Acetyl-CoA <=> CoA + 3-Oxotetradecanoyl-CoA (R03858, EC 2.3.1.16). Catalysed by acetyl-CoA acyltransferase 2: yip2; acetyl-CoA acyltransferase: Mtpbeta.
(9) Lauroyl-CoA <=> 2-trans-Dodecenoyl-CoA. Lauroyl-CoA + FAD <=> 2-trans-Dodecenoyl-CoA + FADH2 (R03857, EC 1.3.3.6, 1.3.8.7). Catalysed by acyl-CoA oxidase: Acox3, 115239076, 115244488; acyl-CoA dehydrogenase: Mcad.
(10) 2-trans-Dodecenoyl-CoA <=> (S)-3-Hydroxydodecanoyl-CoA. (S)-3-Hydroxydodecanoyl-CoA <=> 2-trans-Dodecenoyl-CoA + H2O (R04170, EC 4.2.1.17). Catalysed by enoyl-CoA hydratase: Echs1; enoyl-CoA hydratase / long-chain 3-hydroxyacyl-CoA dehydrogenase: Mtpalpha.
(11) (S)-3-Hydroxydodecanoyl-CoA <=> 3-Oxododecanoyl-CoA. (S)-3-Hydroxydodecanoyl-CoA + NAD+ <=> 3-Oxododecanoyl-CoA + NADH + H+ (R04741, EC 1.1.1.211). Catalysed by enoyl-CoA hydratase / long-chain 3-hydroxyacyl-CoA dehydrogenase: Mtpalpha.
(12) 3-Oxododecanoyl-CoA <=> Decanoyl-CoA + Acetyl-CoA. Decanoyl-CoA + Acetyl-CoA <=> CoA + 3-Oxododecanoyl-CoA (R04742, EC 2.3.1.16). Catalysed by acetyl-CoA acyltransferase 2: yip2; acetyl-CoA acyltransferase: Mtpbeta.
(13) Decanoyl-CoA <=> trans-Dec-2-enoyl-CoA. Decanoyl-CoA + FAD <=> trans-Dec-2-enoyl-CoA + FADH2 (R04754, EC 1.3.3.6, 1.3.8.7). Catalysed by acyl-CoA oxidase: Acox3, 115239076, 115244488; acyl-CoA dehydrogenase: Mcad.
(14) trans-Dec-2-enoyl-CoA <=> (S)-Hydroxydecanoyl-CoA. (S)-Hydroxydecanoyl-CoA <=> trans-Dec-2-enoyl-CoA + H2O (R04744, EC 4.2.1.17). Catalysed by enoyl-CoA hydratase: Echs1; enoyl-CoA hydratase / long-chain 3-hydroxyacyl-CoA dehydrogenase: Mtpalpha.
(15) (S)-Hydroxydecanoyl-CoA <=> 3-Oxodecanoyl-CoA. (S)-Hydroxydecanoyl-CoA + NAD+ <=> 3-Oxodecanoyl-CoA + NADH + H+ (R04743, EC 1.1.1.211). Catalysed by enoyl-CoA hydratase / long-chain 3-hydroxyacyl-CoA dehydrogenase: Mtpalpha.
(16) 3-Oxodecanoyl-CoA <=> Octanoyl-CoA + Acetyl-CoA. Octanoyl-CoA + Acetyl-CoA <=> CoA + 3-Oxodecanoyl-CoA (R03778, EC 2.3.1.16). Catalysed by acetyl-CoA acyltransferase 2: yip2; acetyl-CoA acyltransferase: Mtpbeta.
(17) Octanoyl-CoA <=> trans-Oct-2-enoyl-CoA. Octanoyl-CoA + FAD <=> trans-Oct-2-enoyl-CoA + FADH2 (R03777, EC 1.3.3.6, 1.3.8.7). Catalysed by acyl-CoA oxidase: Acox3, 115239076, 115244488; acyl-CoA dehydrogenase: Mcad.
(18) trans-Oct-2-enoyl-CoA <=> (S)-3-Hydroxyoctanoyl-CoA. (S)-3-Hydroxyoctanoyl-CoA <=> trans-Oct-2-enoyl-CoA + H2O (R04746, EC 4.2.1.17). Catalysed by enoyl-CoA hydratase: Echs1; enoyl-CoA hydratase / long-chain 3-hydroxyacyl-CoA dehydrogenase: Mtpalpha.
(19) (S)-3-Hydroxyoctanoyl-CoA <=> 3-Oxooctanoyl-CoA. (S)-3-Hydroxyoctanoyl-CoA + NAD+ <=> 3-Oxooctanoyl-CoA + NADH + H+ (R04745, EC 1.1.1.211). Catalysed by enoyl-CoA hydratase / long-chain 3-hydroxyacyl-CoA dehydrogenase: Mtpalpha.
(20) 3-Oxooctanoyl-CoA <=> Hexanoyl-CoA + Acetyl-CoA. Hexanoyl-CoA + Acetyl-CoA <=> CoA + 3-Oxooctanoyl-CoA (R04747, EC 2.3.1.16). Catalysed by acetyl-CoA acyltransferase 2: yip2; acetyl-CoA acyltransferase: Mtpbeta.
(21) Hexanoyl-CoA <=> trans-Hex-2-enoyl-CoA. Hexanoyl-CoA + FAD <=> trans-Hex-2-enoyl-CoA + FADH2 (R04751, EC 1.3.3.6, 1.3.8.1, 1.3.8.5, 1.3.8.7). Catalysed by acyl-CoA oxidase: Acox3, 115239076, 115244488; butyryl-CoA dehydrogenase: Arc42 (115242343); acyl-CoA dehydrogenase: Mcad; short-chain 2-methylacyl-CoA dehydrogenase: 115239064.
(22) trans-Hex-2-enoyl-CoA <=> (S)-Hydroxyhexanoyl-CoA. (S)-Hydroxyhexanoyl-CoA <=> trans-Hex-2-enoyl-CoA + H2O (R04749, EC 4.2.1.17). Catalysed by enoyl-CoA hydratase: Echs1; enoyl-CoA hydratase / long-chain 3-hydroxyacyl-CoA dehydrogenase: Mtpalpha.
(23) (S)-Hydroxyhexanoyl-CoA <=> 3-Oxohexanoyl-CoA. (S)-Hydroxyhexanoyl-CoA + NAD+ <=> 3-Oxohexanoyl-CoA + NADH + H+ (R04748, EC 1.1.1.211). Catalysed by enoyl-CoA hydratase / long-chain 3-hydroxyacyl-CoA dehydrogenase: Mtpalpha.
(24) 3-Oxohexanoyl-CoA <=> Butanoyl-CoA + Acetyl-CoA. Acetyl-CoA + Butanoyl-CoA <=> CoA + 3-Oxohexanoyl-CoA (R01177, EC 2.3.1.16, 2.3.1.9). Catalysed by acetyl-CoA C-acetyltransferase: Acat1 (115241159), Acat2 (115242507); acetyl-CoA acyltransferase 2: yip2; acetyl-CoA acyltransferase: Mtpbeta.
(25) Butanoyl-CoA <=> Crotonoyl-CoA. Butanoyl-CoA + FAD <=> FADH2 + Crotonoyl-CoA (R01175, EC 1.3.3.6, 1.3.8.1, 1.3.8.7). Catalysed by acyl-CoA oxidase: Acox3, 115239076, 115244488; butyryl-CoA dehydrogenase: Arc42; acyl-CoA dehydrogenase: Mcad; short-chain 2-methylacyl-CoA dehydrogenase: 115239064.
(26) Crotonoyl-CoA <=> (S)-3-Hydroxybutanoyl-CoA. (S)-3-Hydroxybutanoyl-CoA <=> Crotonoyl-CoA + H2O (R03026, EC 4.2.1.17). Catalysed by enoyl-CoA hydratase: Echs1; enoyl-CoA hydratase / long-chain 3-hydroxyacyl-CoA dehydrogenase: Mtpalpha.
(27) (S)-3-Hydroxybutanoyl-CoA <=> Acetoacetyl-CoA. Reaction R01975. No gene is listed for this step.
(28) Acetoacetyl-CoA <=> Acetyl-CoA. 2 Acetyl-CoA <=> CoA + Acetoacetyl-CoA (R00238, EC 2.3.1.16, 2.3.1.9). Catalysed by acetyl-CoA C-acetyltransferase: Acat1, Acat2; acetyl-CoA acyltransferase 2: yip2; acetyl-CoA acyltransferase: Mtpbeta.

[Fatty acid elongation in mitochondria (module M00085, complete in this genome)]
(1) Acyl-CoA + Acetyl-CoA => 3-Oxoacyl-CoA. Acyl-CoA + Acetyl-CoA <=> CoA + 3-Oxoacyl-CoA (R00391, EC 2.3.1.16). Catalysed by acetyl-CoA acyltransferase 2: yip2; acetyl-CoA acyltransferase: Mtpbeta.
(2) 3-Oxoacyl-CoA => (3S)-3-Hydroxyacyl-CoA. (3S)-3-Hydroxyacyl-CoA + NAD+ <=> 3-Oxoacyl-CoA + NADH + H+ (R01778, EC 1.1.1.211). Catalysed by enoyl-CoA hydratase / long-chain 3-hydroxyacyl-CoA dehydrogenase: Mtpalpha.
(3) (3S)-3-Hydroxyacyl-CoA => trans-2,3-Dehydroacyl-CoA. (3S)-3-Hydroxyacyl-CoA <=> trans-2,3-Dehydroacyl-CoA + H2O (R02685, EC 4.2.1.17). Catalysed by enoyl-CoA hydratase: Echs1; enoyl-CoA hydratase / long-chain 3-hydroxyacyl-CoA dehydrogenase: Mtpalpha.
(4) trans-2,3-Dehydroacyl-CoA => Acyl-CoA. Acyl-CoA + NADP+ <=> trans-2,3-Dehydroacyl-CoA + NADPH + H+ (R07162, EC 1.3.1.38). Catalysed by mitochondrial enoyl-[acyl-carrier protein] reductase / trans-2-enoyl-CoA reductase: 115236809.
(5) From the substrate of step 1: Butanoyl-CoA + Acetyl-CoA <=> 3-Oxohexanoyl-CoA. Reaction R01177 (Acat1, Acat2, yip2, Mtpbeta), as in step 24 of module M00087.
(6) 3-Oxohexanoyl-CoA <=> (S)-Hydroxyhexanoyl-CoA. Reaction R04748 (Mtpalpha), as in step 23 of module M00087.
(7) (S)-Hydroxyhexanoyl-CoA <=> trans-Hex-2-enoyl-CoA. Reaction R04749 (Echs1, Mtpalpha), as in step 22 of module M00087.
(8) trans-Hex-2-enoyl-CoA <=> Hexanoyl-CoA. trans-Hex-2-enoyl-CoA + NADPH + H+ <=> Hexanoyl-CoA + NADP+ (R06985, EC 1.3.1.38). Catalysed by mitochondrial enoyl-[acyl-carrier protein] reductase / trans-2-enoyl-CoA reductase: 115236809.
(9) Hexanoyl-CoA + Acetyl-CoA <=> 3-Oxooctanoyl-CoA. Reaction R04747 (yip2, Mtpbeta), as in step 20 of module M00087.
(10) 3-Oxooctanoyl-CoA <=> (S)-3-Hydroxyoctanoyl-CoA. Reaction R04745 (Mtpalpha), as in step 19 of module M00087.
(11) (S)-3-Hydroxyoctanoyl-CoA <=> trans-Oct-2-enoyl-CoA. Reaction R04746 (Echs1, Mtpalpha), as in step 18 of module M00087.
(12) trans-Oct-2-enoyl-CoA <=> Octanoyl-CoA. Octanoyl-CoA + NADP+ <=> trans-Oct-2-enoyl-CoA + NADPH + H+ (R03776, EC 1.3.1.38). Catalysed by mitochondrial enoyl-[acyl-carrier protein] reductase / trans-2-enoyl-CoA reductase: 115236809.
(13) Octanoyl-CoA + Acetyl-CoA <=> 3-Oxodecanoyl-CoA. Reaction R03778 (yip2, Mtpbeta), as in step 16 of module M00087.
(14) 3-Oxodecanoyl-CoA <=> (S)-Hydroxydecanoyl-CoA. Reaction R04743 (Mtpalpha), as in step 15 of module M00087.
(15) (S)-Hydroxydecanoyl-CoA <=> trans-Dec-2-enoyl-CoA. Reaction R04744 (Echs1, Mtpalpha), as in step 14 of module M00087.
(16) trans-Dec-2-enoyl-CoA <=> Decanoyl-CoA. Decanoyl-CoA + NADP+ <=> trans-Dec-2-enoyl-CoA + NADPH + H+ (R04753, EC 1.3.1.38). Catalysed by mitochondrial enoyl-[acyl-carrier protein] reductase / trans-2-enoyl-CoA reductase: 115236809.
(17) Decanoyl-CoA + Acetyl-CoA <=> 3-Oxododecanoyl-CoA. Reaction R04742 (yip2, Mtpbeta), as in step 12 of module M00087.
(18) 3-Oxododecanoyl-CoA <=> (S)-3-Hydroxydodecanoyl-CoA. Reaction R04741 (Mtpalpha), as in step 11 of module M00087.
(19) (S)-3-Hydroxydodecanoyl-CoA <=> 2-trans-Dodecenoyl-CoA. Reaction R04170 (Echs1, Mtpalpha), as in step 10 of module M00087.
(20) 2-trans-Dodecenoyl-CoA <=> Lauroyl-CoA. Lauroyl-CoA + NADP+ <=> 2-trans-Dodecenoyl-CoA + NADPH + H+ (R03856, EC 1.3.1.38). Catalysed by mitochondrial enoyl-[acyl-carrier protein] reductase / trans-2-enoyl-CoA reductase: 115236809.
(21) Lauroyl-CoA + Acetyl-CoA <=> 3-Oxotetradecanoyl-CoA. Reaction R03858 (yip2, Mtpbeta), as in step 8 of module M00087.
(22) 3-Oxotetradecanoyl-CoA <=> (S)-3-Hydroxytetradecanoyl-CoA. Reaction R04739 (Mtpalpha), as in step 7 of module M00087.
(23) (S)-3-Hydroxytetradecanoyl-CoA <=> trans-Tetradec-2-enoyl-CoA. Reaction R04740 (Echs1, Mtpalpha), as in step 6 of module M00087.
(24) trans-Tetradec-2-enoyl-CoA <=> Tetradecanoyl-CoA. Tetradecanoyl-CoA + NADP+ <=> trans-Tetradec-2-enoyl-CoA + NADPH + H+ (R03989, EC 1.3.1.38). Catalysed by mitochondrial enoyl-[acyl-carrier protein] reductase / trans-2-enoyl-CoA reductase: 115236809.
(25) Tetradecanoyl-CoA + Acetyl-CoA <=> 3-Oxopalmitoyl-CoA. Reaction R03991 (yip2, Mtpbeta), as in step 4 of module M00087.
(26) 3-Oxopalmitoyl-CoA <=> (S)-3-Hydroxyhexadecanoyl-CoA. Reaction R04737 (Mtpalpha), as in step 3 of module M00087.
(27) (S)-3-Hydroxyhexadecanoyl-CoA <=> trans-Hexadec-2-enoyl-CoA. Reaction R04738 (Echs1, Mtpalpha), as in step 2 of module M00087.
(28) trans-Hexadec-2-enoyl-CoA <=> Palmitoyl-CoA. Palmitoyl-CoA + NADP+ <=> trans-Hexadec-2-enoyl-CoA + NADPH + H+ (R01278, EC 1.3.1.38). Catalysed by mitochondrial enoyl-[acyl-carrier protein] reductase / trans-2-enoyl-CoA reductase: 115236809.

[Citrate cycle (TCA cycle, Krebs cycle) (module M00009, complete in this genome)]
(1) Acetyl-CoA + Oxaloacetate <=> Citrate. Citrate + CoA <=> Acetyl-CoA + H2O + Oxaloacetate (R00351, EC 2.3.3.1). Catalysed by citrate synthase: 115237483, kdn (115238707).
(2) Citrate <=> Isocitrate. Citrate <=> cis-Aconitate + H2O (R01325, EC 4.2.1.3). Catalysed by aconitate hydratase: 115240300, 115241605. Then: Isocitrate <=> cis-Aconitate + H2O (R01900, EC 4.2.1.3). Catalysed by aconitate hydratase: 115240300, 115241605. Alternatively: Citrate <=> Isocitrate (R01324, EC 4.2.1.3). Catalysed by aconitate hydratase: 115240300, 115241605.
(3) Isocitrate <=> 2-Oxoglutarate. Isocitrate + NADP+ <=> Oxalosuccinate + NADPH + H+ (R01899, EC 1.1.1.42). Catalysed by isocitrate dehydrogenase: Idh (115236848). Then: Oxalosuccinate <=> 2-Oxoglutarate + CO2 (R00268, EC 1.1.1.42). Catalysed by isocitrate dehydrogenase: Idh. Alternatively: Isocitrate + NADP+ <=> 2-Oxoglutarate + CO2 + NADPH + H+ (R00267, EC 1.1.1.42). Catalysed by isocitrate dehydrogenase: Idh. Alternatively: Isocitrate + NAD+ <=> 2-Oxoglutarate + CO2 + NADH + H+ (R00709, EC 1.1.1.41). Catalysed by isocitrate dehydrogenase (NAD+): Idh3a (115235472), Idh3g (115236626), Idh3b (115239466).
(4) 2-Oxoglutarate + Enzyme N6-(lipoyl)lysine => [Dihydrolipoyllysine-residue succinyltransferase] S-succinyldihydrolipoyllysine. 2-Oxoglutarate + Thiamin diphosphate <=> 3-Carboxy-1-hydroxypropyl-ThPP + CO2 (R00621, EC 1.2.4.2). Catalysed by 2-oxoglutarate dehydrogenase E1 component: 115235333, Nc73EF (115235559). Then: 3-Carboxy-1-hydroxypropyl-ThPP + Enzyme N6-(lipoyl)lysine <=> [Dihydrolipoyllysine-residue succinyltransferase] S-succinyldihydrolipoyllysine + Thiamin diphosphate (R03316, EC 1.2.4.2). Catalysed by 2-oxoglutarate dehydrogenase E1 component: 115235333, Nc73EF. Alternatively: 2-Oxoglutarate + Enzyme N6-(lipoyl)lysine <=> [Dihydrolipoyllysine-residue succinyltransferase] S-succinyldihydrolipoyllysine + CO2 (R01700, EC 1.2.4.2). Catalysed by 2-oxoglutarate dehydrogenase E1 component: 115235333, Nc73EF.
(5) [Dihydrolipoyllysine-residue succinyltransferase] S-succinyldihydrolipoyllysine => Succinyl-CoA + Enzyme N6-(dihydrolipoyl)lysine. Succinyl-CoA + Enzyme N6-(dihydrolipoyl)lysine <=> CoA + [Dihydrolipoyllysine-residue succinyltransferase] S-succinyldihydrolipoyllysine (R02570, EC 2.3.1.61). Catalysed by 2-oxoglutarate dehydrogenase E2 component (dihydrolipoamide succinyltransferase): 115234728.
(6) Enzyme N6-(dihydrolipoyl)lysine <=> Enzyme N6-(lipoyl)lysine. Enzyme N6-(dihydrolipoyl)lysine + NAD+ <=> Enzyme N6-(lipoyl)lysine + NADH + H+ (R07618, EC 1.8.1.4). Catalysed by dihydrolipoyl dehydrogenase: 115245189.
(7) Succinyl-CoA <=> Succinate. GTP + Succinate + CoA <=> GDP + Orthophosphate + Succinyl-CoA (R00432, EC 6.2.1.4). Catalysed by succinyl-CoA synthetase alpha subunit: Scsalpha1 (115245462); succinyl-CoA synthetase beta subunit: ScsbetaA (115239017). Alternatively: ITP + Succinate + CoA <=> IDP + Orthophosphate + Succinyl-CoA (R00727, EC 6.2.1.4). Catalysed by succinyl-CoA synthetase alpha subunit: Scsalpha1; succinyl-CoA synthetase beta subunit: ScsbetaA.
(8) Succinate <=> Fumarate. Quinone + Succinate <=> Hydroquinone + Fumarate (R02164, EC 1.3.5.1). Catalysed by succinate dehydrogenase (ubiquinone) flavoprotein subunit: 115240157, SdhA (115240164); succinate dehydrogenase (ubiquinone) iron-sulfur subunit: 115240191, SdhB (115240254), 115244617; succinate dehydrogenase (ubiquinone) cytochrome b560 subunit: 115238428; succinate dehydrogenase (ubiquinone) membrane anchor subunit: SdhD (115243666).
(9) Fumarate <=> (S)-Malate. (S)-Malate <=> Fumarate + H2O (R01082, EC 4.2.1.2). Catalysed by fumarate hydratase, class II: 115238859, 115245676.
(10) (S)-Malate <=> Oxaloacetate. (S)-Malate + NAD+ <=> Oxaloacetate + NADH + H+ (R00342, EC 1.1.1.37). Catalysed by malate dehydrogenase: Mdh1 (115239545); malate dehydrogenase: Mdh2 (115233350), 115246257.

[Pentose phosphate pathway (Pentose phosphate cycle) (module M00004, complete in this genome)]
(1) beta-D-Glucose 6-phosphate <=> D-Glucono-1,5-lactone 6-phosphate. beta-D-Glucose 6-phosphate + NADP+ <=> D-Glucono-1,5-lactone 6-phosphate + NADPH + H+ (R02736, EC 1.1.1.363, 1.1.1.49). Catalysed by glucose-6-phosphate 1-dehydrogenase: Zw (115239556). Alternatively: beta-D-Glucose 6-phosphate + NAD+ <=> D-Glucono-1,5-lactone 6-phosphate + NADH + H+ (R10907, EC 1.1.1.363). Catalysed by glucose-6-phosphate 1-dehydrogenase: Zw.
(2) D-Glucono-1,5-lactone 6-phosphate <=> 6-Phospho-D-gluconate. D-Glucono-1,5-lactone 6-phosphate + H2O <=> 6-Phospho-D-gluconate (R02035, EC 3.1.1.31). Catalysed by 6-phosphogluconolactonase: Pgls (115245152).
(3) 6-Phospho-D-gluconate <=> D-Ribulose 5-phosphate. 6-Phospho-D-gluconate + NADP+ <=> D-Ribulose 5-phosphate + CO2 + NADPH + H+ (R01528, EC 1.1.1.44). Catalysed by 6-phosphogluconate dehydrogenase: Pgd (115238706). Alternatively: 6-Phospho-D-gluconate + NAD+ <=> D-Ribulose 5-phosphate + CO2 + NADH + H+ (R10221, EC 1.1.1.343). Catalysed by 6-phosphogluconate dehydrogenase: Pgd.
(4) D-Ribulose 5-phosphate <=> D-Xylulose 5-phosphate (R01529, EC 5.1.3.1). Catalysed by ribulose-phosphate 3-epimerase: Rpe (115240098).
(5) From the product of step 3: D-Ribulose 5-phosphate <=> D-Ribose 5-phosphate. D-Ribose 5-phosphate <=> D-Ribulose 5-phosphate (R01056, EC 5.3.1.6). Catalysed by ribose 5-phosphate isomerase A: 115239509, 115239518.
(6) D-Ribose 5-phosphate + D-Xylulose 5-phosphate <=> Sedoheptulose 7-phosphate + D-Glyceraldehyde 3-phosphate. Sedoheptulose 7-phosphate + D-Glyceraldehyde 3-phosphate <=> D-Ribose 5-phosphate + D-Xylulose 5-phosphate (R01641, EC 2.2.1.1). Catalysed by transketolase: 115234916.
(7) Sedoheptulose 7-phosphate + D-Glyceraldehyde 3-phosphate <=> D-Erythrose 4-phosphate + D-Fructose 6-phosphate (R08575, EC 2.2.1.2). Catalysed by transaldolase: Taldo (115236329).
(8) D-Erythrose 4-phosphate + D-Xylulose 5-phosphate <=> D-Fructose 6-phosphate + D-Glyceraldehyde 3-phosphate. D-Fructose 6-phosphate + D-Glyceraldehyde 3-phosphate <=> D-Erythrose 4-phosphate + D-Xylulose 5-phosphate (R01067, EC 2.2.1.1). Catalysed by transketolase: 115234916.
